Roseibacterium-elongatum (paromita98/RECONSTRUCTION-OF-GENOME-SCALE-METABOLIC-MODEL): mandelate degradation I
Organism: Roseicyclus elongatus
16 reactions and 8 genes.

1. 4-Hydroxybenzoylformate carboxy-lyase, EC 4.1.1.7
   H+ + 4-Hydroxybenzoylformate => CO2 + p-Hydroxybenzaldehyde  (cytosol)

2. 4-hydroxybenzaldehyde:NAD+ oxidoreductase, EC 1.2.1.28
   H2O + NAD + p-Hydroxybenzaldehyde <=> 2 H+ + NADH + 4-Hydroxybenzoate  (cytosol)
   Genes: NZ_CP004372_1_1262286_1260907 or NZ_CP004372_1_2198510_2197071 or NZ_CP004372_1_3537400_3535985 or NZ_CP004372_1_561563_560139 or NZ_CP004372_1_776110_774680

3. 4-Hydroxybenzaldehyde:NADP+ oxidoreductase, EC 1.2.1.7
   H2O + NADP + p-Hydroxybenzaldehyde <=> 2 H+ + NADPH + 4-Hydroxybenzoate  (cytosol)

4. mandelate racemase, EC 5.1.2.2
   (S)-Mandelate <=> (R)-Mandelate  (cytosol)

5. (S)-4-Hydroxymandelate racemase, EC 5.1.2.2
   (S)-4-Hydroxymandelate <=> (R)-4-Hydroxymandelate  (cytosol)

6. p-Methylbenzaldehyde:NADP+ oxidoreductase, EC 1.2.1.28
   H2O + NADP + p-Tolualdehyde <=> 2 H+ + NADPH + Toluate  (cytosol)
   Genes: NZ_CP004372_1_1262286_1260907 or NZ_CP004372_1_2198510_2197071 or NZ_CP004372_1_3537400_3535985

7. Benzaldehyde dehydrogenase, EC 1.2.1.7
   H2O + NAD + p-Tolualdehyde <=> 2 H+ + NADH + Toluate  (cytosol)

8. rxn03934, EC 1.2.1.28
   H2O + NADP + o-Tolualdehyde <=> 2 H+ + NADPH + o-Toluate  (cytosol)
   Genes: NZ_CP004372_1_1262286_1260907 or NZ_CP004372_1_2198510_2197071 or NZ_CP004372_1_3537400_3535985

9. rxn03935, EC 1.2.1.28
   H2O + NADP + m-Tolualdehyde <=> 2 H+ + NADPH + m-toluate  (cytosol)
   Genes: NZ_CP004372_1_1262286_1260907 or NZ_CP004372_1_2198510_2197071 or NZ_CP004372_1_3537400_3535985

10. Benzaldehyde dehydrogenase, EC 1.2.1.7
   H2O + NAD + m-Tolualdehyde <=> 2 H+ + NADH + m-toluate  (cytosol)

11. (S)-2-hydroxy-2-phenylacetate:acceptor 2-oxidoreductase, EC 1.1.99.31
   H+ + FMN + (S)-Mandelate => Benzoylformate + FMNH2  (cytosol)
   Genes: NZ_CP004372_1_423636_424754

12. benzoylformate carboxy-lyase (benzaldehyde-forming), EC 4.1.1.7
   H+ + Benzoylformate => CO2 + Benzaldehyde  (cytosol)

13. Benzaldehyde:NAD+ oxidoreductase, EC 1.2.1.29
   H2O + NAD + Benzaldehyde <=> 2 H+ + NADH + Benzoate  (cytosol)
   Genes: NZ_CP004372_1_1262286_1260907 or NZ_CP004372_1_2198510_2197071 or NZ_CP004372_1_3537400_3535985 or NZ_CP004372_1_561590_560148 or NZ_CP004372_1_776143_774692

14. benzaldehyde:NADP+ oxidoreductase, EC 1.2.1.7
   H2O + NADP + Benzaldehyde <=> 2 H+ + NADPH + Benzoate  (cytosol)

15. 3-hydroxybenzaldehyde:NADP+ oxidoreductase, EC 1.2.1.7
   H2O + NADP + 3-Hydroxybenzaldehyde <=> 2 H+ + NADPH + 3-Hydroxybenzoate  (cytosol)

16. 3-hydroxybenzaldehyde:NAD+ oxidoreductase, EC 1.2.1.28
   H2O + NAD + 3-Hydroxybenzaldehyde <=> 2 H+ + NADH + 3-Hydroxybenzoate  (cytosol)
   Genes: NZ_CP004372_1_1262286_1260907 or NZ_CP004372_1_2198510_2197071 or NZ_CP004372_1_3537400_3535985 or NZ_CP004372_1_561563_560139 or NZ_CP004372_1_776110_774680

Genes: NZ_CP004372_1_1262286_1260907, NZ_CP004372_1_2198510_2197071, NZ_CP004372_1_3537400_3535985, NZ_CP004372_1_561563_560139, NZ_CP004372_1_776110_774680, NZ_CP004372_1_561590_560148, NZ_CP004372_1_776143_774692, NZ_CP004372_1_423636_424754